Glutathione metabolism in Arthrobacter phenanthrenivorans (strain DSM 18606 / JCM 16027 / LMG 23796 / Sphe3)
Subsystem of Path2Models BMID000000141893, a genome-scale metabolic model of Arthrobacter phenanthrenivorans (strain DSM 18606 / JCM 16027 / LMG 23796 / Sphe3). It holds 17 reactions and 25 genes.
The model assigns no subsystems; reactions are grouped by the KEGG pathway of their KEGG reaction, so a group may be only a fragment of its pathway. Arrows are two-way because the pipeline did not curate directions.

1. 6-phospho-D-gluconate:NADP+ 2-oxidoreductase (decarboxylating) (MNXR2793_i), EC 1.1.1.-, 1.1.1.44
   CO(2) + D-ribulose 5-phosphate(2-) + NADPH ⇌ 6-phosphonatooxy-D-gluconate + NADP(+)  (intracellular)
   Genes: Asphe3_00030 or Asphe3_23250 or MetaCyc_GJHZ_3_MONOMER or MetaCyc_GJHZ_2318_MONOMER

2. 6-phospho-D-gluconate:NADP+ 2-oxidoreductase (MNXR4191_i), EC 1.1.1.43
   H(+) + 6-phospho-2-dehydro-D-gluconate(3-) + NADPH ⇌ 6-phosphonatooxy-D-gluconate + NADP(+)  (intracellular)
   Genes: MetaCyc_GJHZ_2397_MONOMER

3. D-glucose-6-phosphate:NADP+ 1-oxidoreductase (MNXR2456_i), EC 1.1.1.49
   H(+) + 6-O-phosphono-D-glucono-1,5-lactone + NADPH ⇌ NADP(+) + beta-D-glucose 6-phosphate(2-)  (intracellular)
   Genes: Asphe3_18130 or Asphe3_23580 or MetaCyc_GJHZ_1808_MONOMER or MetaCyc_GJHZ_2351_MONOMER

4. Isocitrate:NADP+ oxidoreductase (decarboxylating) (MNXR31729_i), EC 1.1.1.42
   CO(2) + 2-oxoglutarate + NADPH ⇌ NADP(+) + isocitrate(3-)  (intracellular)
   Genes: Asphe3_11320

5. glutathione:NADP+ oxidoreductase (MNXR2826_i), EC 1.6.4.2, 1.8.1.7
   H(+) + glutathione disulfide(2-) + NADPH ⇌ NADP(+) + 2 glutathione  (intracellular)
   Genes: MetaCyc_GJHZ_4143_MONOMER

6. glutathione:hydrogen-peroxide oxidoreductase (MNXR2828_i), EC 1.11.1.9
   hydrogen peroxide + 2 glutathione ⇌ glutathione disulfide(2-) + 2 H2O  (intracellular)
   Genes: Asphe3_05890 or MetaCyc_GJHZ_589_MONOMER

7. glutathione:lipid-hydroperoxide oxidoreductase (MNXR59453_i), EC 1.11.1.12
   lipid + glutathione disulfide(2-) + 2 H2O ⇌ alkyl hydroperoxide + 2 glutathione  (intracellular)
   Genes: MetaCyc_GJHZ_589_MONOMER

8. glutathione gamma-glutamylaminopeptidase (MNXR31648_i), EC 2.3.2.2, 3.4.11.4, 3.4.19.13
   H2O + glutathione ⇌ L-cysteinylglycine + L-glutamate  (intracellular)
   Genes: Asphe3_10950 or Asphe3_38060

9. L-cysteinylglycine dipeptidase (MNXR718_i), EC 3.4.11.1, 3.4.11.2, 3.4.11.23, 3.4.13.-, 3.4.13.18, 3.4.13.3
   H2O + L-cysteinylglycine ⇌ glycine + L-cysteine zwitterion  (intracellular)
   Genes: Asphe3_18550 or Asphe3_22870 or Asphe3_15890 or MetaCyc_GJHZ_1586_MONOMER

10. L-glutamate:L-cysteine gamma-ligase (ADP-forming) (MNXR32879_i), EC 6.3.2.2
   H(+) + L-gamma-glutamyl-L-cysteinate(1-) + ADP + phosphate ⇌ ATP + L-cysteine zwitterion + L-glutamate  (intracellular)
   Genes: MetaCyc_GJHZ_730_MONOMER or MetaCyc_GJHZ_1447_MONOMER or MetaCyc_GJHZ_3191_MONOMER

11. (5-Glutamyl)-peptide:amino-acid 5-glutamyltransferase (MNXR48635_i), EC 2.3.2.2
   H2O + R-S-Glutathione ⇌ H(+) + R-S-Cysteinylglycine + L-glutamate  (intracellular)
   Genes: Asphe3_10950 or Asphe3_38060

12. R04951 (MNXR15854_i), EC 3.4.11.1, 3.4.11.2, 3.4.11.23, 3.4.13.-
   H2O + R-S-Cysteinylglycine ⇌ S-alkyl-L-cysteine + glycine  (intracellular)
   Genes: Asphe3_18550 or Asphe3_22870 or Asphe3_15890

13. gamma-L-glutamyl-L-cysteine:glycine ligase (ADP-forming) (MNXR2832_i), EC 6.3.2.3
   H(+) + glutathione + ADP + phosphate ⇌ glycine + ATP + L-gamma-glutamyl-L-cysteinate(1-)  (intracellular)

14. 5-oxo-L-proline amidohydrolase (ATP-hydrolysing) (MNXR33124_i), EC 3.5.2.9
   2 H2O + ATP + 5-oxo-L-prolinate ⇌ H(+) + ADP + L-glutamate + phosphate  (intracellular)

15. glutathione:L-amino-acid 5-glutamyltransferase (MNXR54737_i), EC 2.3.2.2
   H(+) + an L-amino acid + glutathione ⇌ 5-L-glutamyl amino acid + L-cysteinylglycine  (intracellular)
   Genes: Asphe3_10950 or Asphe3_38060 or MetaCyc_GJHZ_1092_MONOMER or MetaCyc_GJHZ_3793_MONOMER

16. (5-L-Glutamyl)-L-amino-acid 5-glutamyltransferase (cyclizing) (MNXR54280_i), EC 2.3.2.4
   H(+) + an L-amino acid + 5-oxo-L-prolinate ⇌ 5-L-glutamyl amino acid  (intracellular)

17. gamma-L-glutamyl-L-cysteinyl-glycine:spermidine ligase (ADP-forming) (MNXR2823_i), EC 6.3.1.8, 6.3.1.9
   H(+) + glutathionylspermidinium(2+) + ADP + phosphate ⇌ spermidine(3+) + ATP + glutathione  (intracellular)
   Genes: MetaCyc_GJHZ_2878_MONOMER